SRR9275397.asm1 (Gibbons-Lab/2021_microbiome_course_data): Transport, Outer Membrane
Organism: an organism or community that the file does not name
35 reactions and 9 genes.
The model file names no subsystems; reactions are grouped by the subsystem or pathway that their identifiers have in BiGG, VMH, KEGG or MetaCyc, so a group may be only a fragment of its pathway.

1. 2 5 diketo D gluconate transport via diffusion  extracellular to periplasm (25DKGLCNtex)
   2,5-diketo-D-gluconate [extracellular space] <-> 2,5-diketo-D-gluconate [periplasm]

2. 3-methylbutanoic acid transport via diffusion (extracellular to periplasm) (3MBtex)
   3-Methylbutanoic acid [extracellular space] <-> 3-Methylbutanoic acid [periplasm]
   Genes: k141_121_3
   MetaNetX MNXR94918

3. 4-Hydroxybenzoate transport (extracellular) (4HBZtex)
   4-Hydroxybenzoate [extracellular space] <-> 4-Hydroxybenzoate [periplasm]
   Genes: k141_121_3
   MetaNetX MNXR95013

4. Ampicilin transport  extracellular (APCtex)
   Ampicillin [extracellular space] <-> Ampicillin [periplasm]

5. Arsenate transporter (extracellular to periplasm) (ASO4tex)
   Arsenate [extracellular space] <-> Arsenate [periplasm]
   Genes: k141_121_3
   MetaNetX MNXR96076

6. Benzoate transport via diffusion (extracellular to periplasm) (BZtex)
   Benzoate [extracellular space] <-> Benzoate [periplasm]
   Genes: k141_121_3
   Rhea 32811, 32812; MetaNetX MNXR96370

7. L Carnosine transport via diffusion  extracellular to periplasm (CARNtex)
   L-Carnosine [extracellular space] <-> L-Carnosine [periplasm]

8. Chloramphenicol transport via TolC system (CMtpp)
   Chloramphenicol [periplasm] + H+ [periplasm] -> Chloramphenicol [extracellular space] + H+ [cytosol]
   Genes: k141_87_6 or (k141_46_15 and k141_59_52) or (k141_46_15 and k141_92_11) or (k141_46_15 and k141_92_11 and k141_92_12)
   MetaNetX MNXR96809

9. Co transport via diffusion (extracellular to periplasm) (COt_1)
   Carbon monoxide [extracellular space] <-> Carbon monoxide [periplasm]
   Genes: none (spontaneous)
   MetaNetX MNXR96863

10. Cromate transport via diffusion (extracellular to periplasm) (CRO4tex)
   Chromate [extracellular space] <-> Chromate [periplasm]
   Genes: k141_121_3
   Rhea 32819, 32820; MetaNetX MNXR96914

11. Deoxyadenosine transport via diffusion (extracellular to periplasm) (DADNtex)
   Deoxyadenosine [extracellular space] <-> Deoxyadenosine [periplasm]
   MetaNetX MNXR97081

12. Deoxycytidine transport via diffusion (extracellular to periplasm) (DCYTtex)
   Deoxycytidine [extracellular space] <-> Deoxycytidine [periplasm]
   MetaNetX MNXR97208

13. Doxorubicin transport via TolC system (DOXRBCNtpp)
   Doxorubicin [periplasm] + H+ [periplasm] -> Doxorubicin [extracellular space] + H+ [cytosol]
   Genes: (k141_46_15 and k141_59_52) or (k141_46_15 and k141_92_11)
   MetaNetX MNXR97761

14. Deoxyuridine transport via diffusion (extracellular to periplasm) (DURItex)
   Deoxyuridine [extracellular space] <-> Deoxyuridine [periplasm]
   MetaNetX MNXR97819

15. Ferric-dicitrate transport via ton system (extracellular) (FE3DCITtonex)
   Fe(III)dicitrate [extracellular space] + H+ [periplasm] -> Fe(III)dicitrate [periplasm] + H+ [cytosol]
   Genes: k141_124_21
   MetaNetX MNXR99509

16. Fe-enterobactin transport via ton system (extracellular) (FEENTERtonex)
   Fe-enterobactin [extracellular space] + H+ [periplasm] -> Fe-enterobactin [periplasm] + H+ [cytosol]
   Genes: k141_83_13
   MetaNetX MNXR99549

17. Fusidic acid transport via TolC system (FUSAtpp)
   Fusidic acid [periplasm] + H+ [periplasm] -> Fusidic acid [extracellular space] + H+ [cytosol]
   Genes: (k141_46_15 and k141_59_52) or (k141_46_15 and k141_92_11)
   MetaNetX MNXR99718

18. Guanine transport via diffusion (extracellular to periplasm) (GUAtex)
   Guanine [extracellular space] <-> Guanine [periplasm]
   Genes: k141_121_3
   MetaNetX MNXR100465

19. Indole 3 acetate transport  exterior (IND3ACtex)
   Indole 3 acetate [periplasm] <-> Indole 3 acetate [extracellular space]

20. 1-O-methyl-Beta-D-glucuronate via diffusion (extracellular) (METGLCURtex)
   1-O-methyl-Beta-D-glucuronate [extracellular space] <-> 1-O-methyl-Beta-D-glucuronate [periplasm]

21. M xylene  outer membrane porin transport (M_Xylt1)
   M-Xylene [extracellular space] <-> M-Xylene [periplasm]
   MetaNetX MNXR101794

22. Nitrogen exchange, diffusion (extra-organism to periplasm) (N2tex)
   Nitrogen [extracellular space] <-> Nitrogen [periplasm]
   Genes: k141_121_3
   MetaNetX MNXR101799

23. Oxalate:Formate antiporter (extracellular to periplasm) (OXFOtex)
   Oxalate [extracellular space] <-> Oxalate [periplasm]
   Genes: k141_121_3
   MetaNetX MNXR102238

24. Propanol transport via diffusion (extracellular to periplasm) (PPOHtex)
   1-Propanol [extracellular space] <-> 1-Propanol [periplasm]
   Genes: k141_121_3
   MetaNetX MNXR103125

25. Pentanoate transport via diffusion (extracellular to periplasm) (PTAtex)
   Pentanoate [extracellular space] <-> Pentanoate [periplasm]
   Genes: k141_121_3
   MetaNetX MNXR103320

26. P xylene  outer membrane porin transport (P_Xylt1)
   P-methyltoluene [extracellular space] <-> P-methyltoluene [periplasm]
   MetaNetX MNXR103388

27. Salmochelin S4 Fe III transport via ton system extracellular (SALCHS4FEtonex)
   H+ [periplasm] + Salmochelin-S4-Fe-III [extracellular space] -> H+ [cytosol] + Salmochelin-S4-Fe-III [periplasm]
   Genes: k141_121_10 or k141_83_13
   MetaNetX MNXR104258

28. Trinitrotoluene transport via diffusion  extracellular to periplasm  irreversible (TNTtex)
   2 4 6 Trinitrotoluene [extracellular space] -> 2 4 6 Trinitrotoluene [periplasm]

29. Toluene  outer membrane porin transport (TOLtex)
   Toluene [extracellular space] <-> Toluene [periplasm]
   Genes: k141_121_3
   MetaNetX MNXR104917

30. Tetracycline transport via TolC system (TTRCYCtpp)
   H+ [periplasm] + Tetracycline [periplasm] -> H+ [cytosol] + Tetracycline [extracellular space]
   Genes: k141_87_6 or (k141_46_15 and k141_59_52) or (k141_46_15 and k141_92_11) or (k141_46_15 and k141_92_11 and k141_92_12)
   MetaNetX MNXR104977

31. Uridine transport via diffusion (extracellular to periplasm) (URItex)
   Uridine [extracellular space] <-> Uridine [periplasm]
   MetaNetX MNXR105165

32. Novobiocin transport via diffusion (extracellular to periplasm) (NOVBCNtex)
   Novobiocin [extracellular space] <-> Novobiocin [periplasm]
   Genes: none (spontaneous)
   Rhea 35175, 35176; MetaNetX MNXR102008

33. Novobiocin transport via TolC system (NOVBCNtpp)
   H+ [periplasm] + Novobiocin [periplasm] -> H+ [cytosol] + Novobiocin [extracellular space]
   Genes: (k141_46_15 and k141_59_52) or (k141_46_15 and k141_92_11)
   MetaNetX MNXR102009

34. Protoheme transport irreversible out via diffusion (periplasm to extracellular) (PHEMEtiex)
   Protoheme [periplasm] -> Protoheme [extracellular space]
   MetaNetX MNXR102625

35. Heme ton dependend transport system  extracellular to periplasm (PHEMEtonex)
   H+ [periplasm] + Protoheme [extracellular space] -> H+ [cytosol] + Protoheme [periplasm]
   Genes: k141_124_21

Genes: k141_121_3, k141_87_6, k141_46_15, k141_59_52, k141_92_11, k141_92_12, k141_124_21, k141_83_13, k141_121_10